A KEGG organism pathway
Organism: Exiguobacterium sp. Helios (Prokaryotes > Bacteria > Bacilli > Exiguobacterium)
The steps and any description are KEGG's general ones. This genome's genes are matched to them by orthology.
Only part of this genome's gene assignments is listed here.

## Interactions and regulation (reference wiring, genes placed by orthology)
* Orthophosphate is linked to HNY42_12785 [phoR] (relation type not given).
* Bacitracin/Ramoplanin A2/Vancomycin is linked to HNY42_04510 [liaS] (relation type not given).

## Genes
* glsA (HNY42_03870): glutaminase [K01425; EC 3.5.1.2]
* kdpA (HNY42_14520): potassium-transporting ATPase potassium-binding subunit [K01546]
* kdpB (HNY42_14515): potassium-transporting ATPase ATP-binding subunit [K01547; EC 7.2.2.6]
* wecB (HNY42_05615): UDP-N-acetylglucosamine 2-epimerase (non-hydrolysing) [K01791; EC 5.1.3.14]
* wecB (HNY42_15115): UDP-N-acetylglucosamine 2-epimerase (non-hydrolysing) [K01791; EC 5.1.3.14]
* glnA (HNY42_06975): glutamine synthetase [K01915; EC 6.3.1.2]
* HNY42_11745: heme A synthase [K02259; EC 1.17.99.9]
* dnaA (HNY42_01285): chromosomal replication initiator protein [K02313]
* flgM (HNY42_14095): negative regulator of flagellin synthesis FlgM [K02398]
* motA (HNY42_00450): chemotaxis protein MotA [K02556]
* csrA (HNY42_14065): carbon storage regulator [K03563]
* HNY42_12785: PAS domain S-box protein [K07636; EC 2.7.13.3]
* HNY42_05210: HAMP domain-containing histidine kinase [K07650; EC 2.7.13.3]
* walK (HNY42_01180): two-component system, OmpR family, sensor histidine kinase VicK [K07652; EC 2.7.13.3]
* spo0A (HNY42_06130): two-component system, response regulator, stage 0 sporulation protein A [K07699]
* HNY42_02630: histidine kinase [K07704; EC 2.7.13.3]
* HNY42_04450: histidine kinase [K07718; EC 2.7.13.3]
* HNY42_14120: sensor histidine kinase [K07777; EC 2.7.13.3]
* HNY42_04510: sensor histidine kinase [K11617; EC 2.7.13.3]
* mprF (HNY42_03885): phosphatidylglycerol lysyltransferase [K14205; EC 2.3.2.3]

This pathway is Two-component system - Exiguobacterium sp. Helios.
KEGG pathway exh02020
Class: Environmental Information Processing > Signal transduction

Two-component signal transduction systems enable bacteria to sense, respond, and adapt to changes in their environment or in their intracellular state. Each two-component system consists of a sensor protein-histidine kinase (HK) and a response regulator (RR). In the prototypical two-component pathway, the sensor HK phosphorylates its own conserved His residue in response to a signal(s) in the environment. Subsequently, the phosphoryl group of HK is transferred onto a specific Asp residue on the RR. The activated RR can then effect changes in cellular physiology, often by regulating gene expression. Two-component pathways thus often enable cells to sense and respond to stimuli by inducing changes in transcription.
